Automatic model generated with PRIAM (SantosRAC/UNICAMP_RACSMaster): Valine, leucine and isoleucine degradation
Organism: an organism or community that the file does not name
4 reactions and 4 genes.
The model file names no subsystems; reactions are grouped by the subsystem or pathway that their identifiers have in BiGG, VMH, KEGG or MetaCyc, so a group may be only a fragment of its pathway.

1. L-Isoleucine:2-oxoglutarate aminotransferase
   2-Oxoglutarate + L-Isoleucine <-> L-Glutamate + (S)-3-Methyl-2-oxopentanoic acid  (default Compartment)
   Genes: (evm.model.KI545851.1.128) or (evm.model.KI545891.1.16) or (evm.model.KI545859.1.93)

2. L-Leucine:2-oxoglutarate aminotransferase
   L-Leucine + 2-Oxoglutarate <-> 4-Methyl-2-oxopentanoate + L-Glutamate  (default Compartment)
   Genes: (evm.model.KI545851.1.128) or (evm.model.KI545891.1.16) or (evm.model.KI545859.1.93)

3. L-Valine:2-oxoglutarate aminotransferase
   2-Oxoglutarate + L-Valine <-> 3-Methyl-2-oxobutanoic acid + L-Glutamate  (default Compartment)
   Genes: (evm.model.KI545851.1.128) or (evm.model.KI545891.1.16) or (evm.model.KI545859.1.93)

4. 3-Methylcrotonoyl-CoA:carbon-dioxide ligase (ADP-forming)
   3-Methylcrotonyl-CoA + ATP + HCO3- <-> Orthophosphate + ADP + 3-Methylglutaconyl-CoA  (default Compartment)
   Genes: evm.model.KI545892.1.1